# Two-component system - Arsenophonus endosymbiont of Aleurodicus dispersus
KEGG pathway aen02020
Organism: Arsenophonus endosymbiont of Aleurodicus dispersus (Prokaryotes > Bacteria > Enterobacteria > Arsenophonus)
Derived from the reference map by orthology, which does not show that the pathway is active here.
Only part of this genome's gene assignments is listed here.
Class: Environmental Information Processing > Signal transduction

Two-component signal transduction systems enable bacteria to sense, respond, and adapt to changes in their environment or in their intracellular state. Each two-component system consists of a sensor protein-histidine kinase (HK) and a response regulator (RR). In the prototypical two-component pathway, the sensor HK phosphorylates its own conserved His residue in response to a signal(s) in the environment. Subsequently, the phosphoryl group of HK is transferred onto a specific Asp residue on the RR. The activated RR can then effect changes in cellular physiology, often by regulating gene expression. Two-component pathways thus often enable cells to sense and respond to stimuli by inducing changes in transcription.

Genes:
* csrA (ARADI_0415): carbon storage regulator [K03563]
